acIII-FNE-F8_SEED_model (celawson87/reverseEcology): Carotenoid biosynthesis
Organism: an organism or community that the file does not name
3 reactions and 1 gene.
The model file names no subsystems; reactions are grouped by the subsystem or pathway that their identifiers have in BiGG, VMH, KEGG or MetaCyc, so a group may be only a fragment of its pathway.

reaction | equation | compartment | EC | gene rule | PMID
rxn01489_c0: Geranylgeranyl-diphosphate:geranylgeranyl-diphosphate | 2 Geranylgeranyl diphosphate → PPi + Prephytoene diphosphate | cytosol_0 | 2.5.1.32 | acIII-FNE-F8_CDS_3000 | -
rxn05031_c0: prephytoene diphosphate:geranylgeranyl-diphosphate | Prephytoene diphosphate → Phytoene + PPi | cytosol_0 | 2.5.1.32 | acIII-FNE-F8_CDS_3000 | -
rxn02945_c0: prephytoene diphosphate:geranylgeranyl-diphosphate | Prephytoene diphosphate → 15-cis-Phytoene + PPi | cytosol_0 | 2.5.1.32 | acIII-FNE-F8_CDS_3000 | -